alpha-Linolenic acid metabolism in Firmicutes bacterium CAG:212 / [Clostridium] sp. 2789STDY5834871 (metagenomic species pangenome msp_0581)
Subsystem of Gut microbiome atlas model msp_0581, a genome-scale metabolic model of Firmicutes bacterium CAG:212 / [Clostridium] sp. 2789STDY5834871 (metagenomic species pangenome msp_0581). It holds 6 reactions.
The model file names no subsystems; reactions are grouped by the subsystem or pathway that their identifiers have in BiGG, VMH, KEGG or MetaCyc, so a group may be only a fragment of its pathway.

- H2O + trans-2-Enoyl-OPC8-CoA → 3-Hydroxy-OPC8-CoA in the cytosol. rxn07679 (EC 4.2.1.17, 4.2.1.74), no gene assigned.
- CoA + 3-Oxo-OPC8-CoA → Acetyl-CoA + OPC6-CoA in the cytosol. rxn07681 (EC 2.3.1.16), no gene assigned.
- H2O + trans-2-Enoyl-OPC6-CoA → 3-Hydroxy-OPC6-CoA in the cytosol. rxn07683 (EC 4.2.1.17, 4.2.1.74), no gene assigned.
- CoA + 3-Oxo-OPC6-CoA → Acetyl-CoA + OPC4-CoA in the cytosol. rxn07685 (EC 2.3.1.16), no gene assigned.
- H2O + trans-2-Enoyl-OPC4-CoA → 3-Hydroxy-OPC4-CoA in the cytosol. rxn07687 (EC 4.2.1.17, 4.2.1.74), no gene assigned.
- CoA + 3-Oxo-OPC4-CoA → Acetyl-CoA + (+)-7-Isojasmonic acid CoA in the cytosol. rxn07689 (EC 2.3.1.16), no gene assigned.